One subsystem of KBase model GCF_000940805.1, a genome-scale metabolic model of Gynuella sunshinyii YC6258: 18 reactions and 23 genes.
The model file names no subsystems; reactions are grouped by the subsystem or pathway that their identifiers have in BiGG, VMH, KEGG or MetaCyc, so a group may be only a fragment of its pathway.

reaction | equation | compartment | EC | gene rule | PMID
L-Tyrosine:2-oxoglutarate aminotransferase | 2-Oxoglutarate + L-Tyrosine <=> L-Glutamate + p-hydroxyphenylpyruvate | cytosol | 2.6.1.1, 2.6.1.5, 2.6.1.57 | (YC6258_RS26430 and YC6258_RS12980 and YC6258_RS07005 and YC6258_RS19490 and YC6258_RS14535 and YC6258_RS02040 and YC6258_RS18935) or (YC6258_RS20055 and YC6258_RS19790) | -
4-Hydroxyphenylpyruvate:oxygen oxidoreductase (hydroxylating,decarboxylating) | O2 + p-hydroxyphenylpyruvate <=> CO2 + Homogentisate | cytosol | 1.13.11.27 | YC6258_RS07335 | -
Chorismate hydroxymutase | Chorismate <=> Isochorismate | cytosol | 5.4.4.2, 5.4.99.6 | YC6258_RS22985 or YC6258_RS12345 or YC6258_RS22985 | -
2-succinyl-5-enolpyruvyl-6-hydroxy-3-cyclohexene-1-carboxylate synthase | 2-Oxoglutarate + H+ + Isochorismate => CO2 + 2-Succinyl-5-enolpyruvyl-6-hydroxy-3-cyclohexene-1-carboxylate | cytosol | 2.2.1.9 | YC6258_RS22980 | -
2-succinyl-6-hydroxy-2,4-cyclohexadiene-1-carboxylate synthase | 2-Succinyl-5-enolpyruvyl-6-hydroxy-3-cyclohexene-1-carboxylate => Pyruvate + SHCHC | cytosol | 4.2.99.20 | YC6258_RS22975 | -
(1R,6R)-6-hydroxy-2-succinylcyclohexa-2,4-diene-1-carboxylate hydrolyase (2-succinylbenzoate-forming) | SHCHC => H2O + Succinylbenzoate | cytosol | 4.2.1.113 | YC6258_RS22965 | -
O-Succinylbenzoate:CoA ligase (AMP-forming) | ATP + CoA + Succinylbenzoate => PPi + AMP + H+ + Succinylbenzoyl-CoA | cytosol | 6.2.1.26 | YC6258_RS22960 | -
O-Succinylbenzoyl-CoA 1,4-dihydroxy-2-naphthoate-lyase | Succinylbenzoyl-CoA => CoA + 1-4-Dihydroxy-2-naphthoate | cytosol | 4.1.3.36 | YC6258_RS22970 | -
4-(2-carboxyphenyl)-4-oxobutanoyl-CoA dehydratase (cyclizing) | H+ + Succinylbenzoyl-CoA => H2O + 1,4-Dihydroxy-2-naphthoyl-CoA | cytosol | 4.1.3.36 | YC6258_RS22970 | -
chorismate pyruvate-lyase (4-hydroxybenzoate-forming) | Chorismate => Pyruvate + 4-Hydroxybenzoate | cytosol | 4.1.3.40 | - | -
solanesyl-diphosphate:4-hydroxybenzoate nonaprenyltransferase | 4-Hydroxybenzoate + Solanesyl diphosphate <=> PPi + H+ + Nonaprenyl-4-hydroxybenzoate | cytosol | 2.5.1.39 | YC6258_RS03940 | -
all-trans-octaprenyl-diphosphate:4-hydroxybenzoate 3-octaprenyltransferase | 4-Hydroxybenzoate + Farnesylfarnesylgeraniol => PPi + H+ + 3-Octaprenyl-4-hydroxybenzoate | cytosol | 2.5.1.-, 2.5.1.39 | YC6258_RS03940 | -
3-octaprenyl-4-hydroxybenzoate carboxy-lyase | H+ + 3-Octaprenyl-4-hydroxybenzoate => CO2 + 2-Octaprenylphenol | cytosol | 4.1.1.- | YC6258_RS06245 or YC6258_RS21695 | -
rxn03394 | NADPH + O2 + H+ + 2-Octaprenylphenol => H2O + NADP + 2-Octaprenyl-6-hydroxyphenol | cytosol | 1.14.13.- | YC6258_RS04665 | -
S-adenosyl-L-methionine:3-(all-trans-octaprenyl)benzene-1,2-diol 2-O-methyltransferase | S-Adenosyl-L-methionine + 2-Octaprenyl-6-hydroxyphenol <=> S-Adenosyl-homocysteine + H+ + 2-Octaprenyl-6-methoxyphenol | cytosol | 2.1.1.222 | YC6258_RS19815 | -
3-demethylubiquinone-9 3-o-methyltransferase | S-Adenosyl-L-methionine + 2-Octaprenyl-3-methyl-5-hydroxy-6-methoxy-1,4-benzoquinone <=> S-Adenosyl-homocysteine + H+ + Ubiquinone-8 | cytosol | 2.1.1.64 | YC6258_RS19815 | -
rxn03397_c0 | S-Adenosyl-L-methionine + 2-Octaprenyl-6-methoxy-1,4-benzoquinone => S-Adenosyl-homocysteine + H+ + 2-Octaprenyl-3-methyl-6-methoxy-1,4-benzoquinone | cytosol | 2.1.1.201 | - | -
2-Octaprenyl-3-methyl-6-methoxy-1,4-benzoquinone ,NADPH2:oxygen oxidoreductase | NADPH + O2 + H+ + 2-Octaprenyl-3-methyl-6-methoxy-1,4-benzoquinone => H2O + NADP + 2-Octaprenyl-3-methyl-5-hydroxy-6-methoxy-1,4-benzoquinone | cytosol | 1.14.13.- | YC6258_RS08580 | -

Subsystem: Ubiquinone and other terpenoid-quinone biosynthesis